A KEGG organism pathway
Organism: Escherichia marmotae (Prokaryotes > Bacteria > Enterobacteria > Escherichia)
Derived from the reference map by orthology, which does not show that the pathway is active here.

[Reaction sequence 1 (genes listed for only part of it)]
(1) trans-Cinnamate => cis-3-(3-Carboxyethenyl)-3,5-cyclohexadiene-1,2-diol. Reaction R06783. No gene is listed for this step.
(2) cis-3-(3-Carboxyethenyl)-3,5-cyclohexadiene-1,2-diol => trans-2,3-Dihydroxycinnamate. Reaction R06785. No gene is listed for this step.
(3) From the substrate of step 1: trans-Cinnamate => trans-3-Hydroxycinnamate. Reaction R06781. No gene is listed for this step.
(4) trans-3-Hydroxycinnamate => trans-2,3-Dihydroxycinnamate. trans-3-Hydroxycinnamate + Oxygen + NADH + H+ <=> trans-2,3-Dihydroxycinnamate + H2O + NAD+ (R06787, EC 1.14.13.127). Catalysed by 3-(3-hydroxy-phenyl)propionate hydroxylase: mhpA (C1192_10920).
(5) trans-2,3-Dihydroxycinnamate => 2-Hydroxy-6-ketononatrienedioate. trans-2,3-Dihydroxycinnamate + Oxygen <=> 2-Hydroxy-6-ketononatrienedioate (R06788, EC 1.13.11.16). Catalysed by 2,3-dihydroxyphenylpropionate 1,2-dioxygenase: mhpB (C1192_10915).
(6) 2-Hydroxy-6-ketononatrienedioate => 2-Hydroxy-2,4-pentadienoate. 2-Hydroxy-6-ketononatrienedioate + H2O <=> 2-Hydroxy-2,4-pentadienoate + Fumarate (R06789, EC 3.7.1.14). Catalysed by 2-hydroxy-6-oxonona-2,4-dienedioate hydrolase: C1192_10910.
(7) 2-Hydroxy-2,4-pentadienoate => 4-Hydroxy-2-oxopentanoate. 2-Hydroxy-2,4-pentadienoate + H2O <=> 4-Hydroxy-2-oxopentanoate (R02601, EC 4.2.1.80). Catalysed by 2-keto-4-pentenoate hydratase: C1192_10905.
(8) 4-Hydroxy-2-oxopentanoate => Acetaldehyde. Acetaldehyde + Pyruvate <=> 4-Hydroxy-2-oxopentanoate (R00750, EC 4.1.3.39). Catalysed by 4-hydroxy 2-oxovalerate aldolase: dmpG (C1192_10895).
(9) Acetaldehyde => Acetyl-CoA. Acetaldehyde + CoA + NAD+ <=> Acetyl-CoA + NADH + H+ (R00228, EC 1.2.1.10). Catalysed by acetaldehyde dehydrogenase / alcohol dehydrogenase: C1192_05890; acetaldehyde dehydrogenase: C1192_10900.

[Further reactions]
  2-Hydroxymuconate <=> gamma-Oxalocrotonate (R03966, EC 5.3.2.6). Catalysed by 4-oxalocrotonate tautomerase: C1192_04685.
  2-Hydroxy-5-methyl-cis,cis-muconate <=> 2-Oxo-5-methyl-cis-muconate (R05389, EC 5.3.2.6). Catalysed by 4-oxalocrotonate tautomerase: C1192_04685.
  Succinate + 2-Hydroxy-2,4-pentadienoate => 2-Hydroxy-6-oxonona-2,4-diene-1,9-dioate. 2-Hydroxy-2,4-pentadienoate + Succinate <=> 2-Hydroxy-6-oxonona-2,4-diene-1,9-dioate + H2O (R02603, EC 3.7.1.14). Catalysed by 2-hydroxy-6-oxonona-2,4-dienedioate hydrolase: C1192_10910.
  Phenol => 4-Hydroxybenzoate. 4-Hydroxybenzoate <=> Phenol + CO2 (R01238, EC 4.1.1.61). Catalysed by flavin prenyltransferase: C1192_00310.
  3-(3-Hydroxyphenyl)propanoic acid => 3-(2,3-Dihydroxyphenyl)propanoate. 3-(3-Hydroxyphenyl)propanoic acid + Oxygen + NADH + H+ <=> 3-(2,3-Dihydroxyphenyl)propanoate + H2O + NAD+ (R06786, EC 1.14.13.127). Catalysed by 3-(3-hydroxy-phenyl)propionate hydroxylase: mhpA.
  3-(2,3-Dihydroxyphenyl)propanoate => 2-Hydroxy-6-oxonona-2,4-diene-1,9-dioate. 3-(2,3-Dihydroxyphenyl)propanoate + Oxygen <=> 2-Hydroxy-6-oxonona-2,4-diene-1,9-dioate (R04376, EC 1.13.11.16). Catalysed by 2,3-dihydroxyphenylpropionate 1,2-dioxygenase: mhpB.
  1-Hydroxymethylnaphthalene => 1-Naphthaldehyde. 1-Hydroxymethylnaphthalene + NAD+ <=> 1-Naphthaldehyde + NADH + H+ (R06917, EC 1.1.1.1). Catalysed by S-(hydroxymethyl)glutathione dehydrogenase / alcohol dehydrogenase: C1192_10880; acetaldehyde dehydrogenase / alcohol dehydrogenase: C1192_05890; alcohol dehydrogenase, propanol-preferring: C1192_04770; alcohol dehydrogenase: C1192_17690.
  (2-Naphthyl)methanol => 2-Naphthaldehyde. (2-Naphthyl)methanol + NAD+ <=> 2-Naphthaldehyde + NADH + H+ (R06927, EC 1.1.1.1). Catalysed by S-(hydroxymethyl)glutathione dehydrogenase / alcohol dehydrogenase: C1192_10880; acetaldehyde dehydrogenase / alcohol dehydrogenase: C1192_05890; alcohol dehydrogenase, propanol-preferring: C1192_04770; alcohol dehydrogenase: C1192_17690.

Name of this pathway: Degradation of aromatic compounds - Escherichia marmotae
KEGG pathway ema01220
Class: Pathway map

[Modules complete in this genome]
  Trans-cinnamate degradation, trans-cinnamate => acetyl-CoA (M00545)
